Tyrosine Biosynthesis (PW300334)

Organism: Chlamydia trachomatis D/UW-3/CX
Category: Metabolic
Propagated by homology from PW000806

Description
Tyrosine is one of the amino acid used in protein synthesis. The tyrosine biosynthesis pathways is connected with the chorismate biosynthesis pathway. Chorismate biosynthesis produce the chorismate, which can further be converted to prephenate by T-protein. Combined with cofactor, NAD, prephenate has been further converted to 4-Hydroxyphenylpyruvic acid by T-protein with generated NADH and carbon dioxide. Tyrosine aminotransferase catalyzes 4-Hydroxyphenylpyruvic acid to tyrosine, and also converts glutamic acid to oxoglutaric acid. Tyrosine will be further catalyzed into various molecules such as 2-iminoacetate, p-Cresol, 5'Deoxyadenosine and L-Methionine; or it will be exported from cell via the lysine exporter.